AGORA2 Streptococcus pneumoniae GA05578: Exchange/demand reaction
Organism: Streptococcus pneumoniae GA05578
156 reactions and 110 genes.

1. Demand for ATP, Cytosolic
   ATP + H2O -> ADP + H+ + phosphate  (cytosol)

2. DNA replication
   -> DNA replication  (cytosol)
   Genes: CN76_RS11180 and CN76_RS08725 and CN76_RS08245 and CN76_RS08105 and CN76_RS07055 and CN76_RS07425 and CN76_RS06785 and CN76_RS08025 and CN76_RS08595 and CN76_RS10030 and CN76_RS08800 and unknown gene and CN76_RS06990 and CN76_RS13955 and CN76_RS13950 and CN76_RS06980 and CN76_RS07210 and CN76_RS11890 and CN76_RS11315 and CN76_RS08225 and unknown gene and CN76_RS06570 and CN76_RS11885

3. Protein biosynthesis
   -> Protein biosynthesis  (cytosol)
   Genes: CN76_RS06000 and CN76_RS09715 and CN76_RS10040 and CN76_RS04275 and CN76_RS05825 and CN76_RS04220 and CN76_RS04210 and CN76_RS04245 and CN76_RS04330 and CN76_RS05175 and CN76_RS04285 and CN76_RS04335 and CN76_RS04520 and CN76_RS05780 and CN76_RS13335 and CN76_RS06615 and CN76_RS09155 and CN76_RS04260 and CN76_RS10035 and CN76_RS04515 and CN76_RS11310 and CN76_RS05170 and CN76_RS09295 and CN76_RS06685 and CN76_RS04445 and CN76_RS04300 and CN76_RS13880 and CN76_RS06900 and CN76_RS13150 and CN76_RS03630 and CN76_RS07555 and CN76_RS13105 and CN76_RS06330 and CN76_RS13810 and CN76_RS04310 and CN76_RS05770 and CN76_RS07560 and CN76_RS09435 and (CN76_RS12725 or CN76_RS07620 or CN76_RS13440) and CN76_RS05710 and CN76_RS13255 and CN76_RS10765 and CN76_RS04280 and CN76_RS10025 and CN76_RS14000 and CN76_RS04225 and CN76_RS04265 and CN76_RS08200 and CN76_RS04250 and CN76_RS04295 and CN76_RS10905 and CN76_RS10745 and CN76_RS04290 and CN76_RS05040 and CN76_RS04235 and CN76_RS08980 and CN76_RS08950 and CN76_RS13435 and CN76_RS04230 and CN76_RS04640 and CN76_RS04350 and CN76_RS04215 and CN76_RS04240 and CN76_RS09710 and unknown gene and CN76_RS04305 and CN76_RS04255 and CN76_RS13375 and CN76_RS13775 and CN76_RS08190 and CN76_RS12600 and CN76_RS05165 and CN76_RS04635 and CN76_RS05190 and CN76_RS04270 and CN76_RS09160 and CN76_RS04340

4. RNA transcription
   -> RNA transcription  (cytosol)
   Genes: CN76_RS06635 and CN76_RS10110 and unknown gene and CN76_RS08730 and CN76_RS08630 and CN76_RS08030 and CN76_RS05640 and unknown gene and CN76_RS04345 and CN76_RS08625 and CN76_RS12435 and CN76_RS12880 and CN76_RS12440

Boundary reactions, cytosol, leaves the system: 4-Hydroxy-benzyl alcohol; 5-deoxyribose; 5-Methylthio-D-ribose; Hydroquinone; Sodium; Ubiquinol-8; teichuronic acid (GlcA + GalNac, 45 repeating unit).

Boundary reactions, cytosol, both ways: 4,5-dihydroxy-2,3-pentanedione; Produced biomass; Peptidoglycan polymer (n-1 subunits).

Boundary reactions, extracellular space, both ways: meso-2,6-Diaminoheptanedioate; 4-Aminobenzoate; 4-Amino-5-hydroxymethyl-2-methylpyrimidine; 7-Aminoclonazepam; Tyr-194 of apo-glycogenin protein (primer for glycogen synthesis); Acetate; Acetaldehyde; N-acetyl-D-glucosamine; N-acetylneuraminate; Adenine; Adenosylcobalamin; L-alanine; L-alanyl-L-aspartate; L-alanyl-L-glutamine; L-alanyl-L-glutamate; L-alanylglycine; L-alanyl-L-histidine; L-alanyl-L-leucine; L-alanyl-L-threonine; 7-Amino Nitrozepam; L-arabinose; Arbutin; L-arginine; L-asparagine; L-aspartate; Biotin; calcium(2+); Cadmium; cellobiose; L-cysteinylglycine; Chloramphenicol; Chloride; Carbon dioxide; Co2+; Cu2+; L-cysteine; Clonazepam; Gemcitabine; 2,2-Difluorodeoxyuridine; Ethanol; formaldehyde; Fe2+; Fe3+; Folate; Formate; D-Fructose; D-Galactose; galactitol; D-Glucosamine; glycolaldehyde; D-glucose; D-glucuronate; L-glutamine; L-glutamate; Glycine; Glycyl-L-asparagine; Glycyl-L-aspartate; glycine betaine; Glycerol; Gly-Cys; Glycyl-L-glutamine; Glycyl-L-glutamate; glycogen, structure 2 (glycogenin-1,6-{7[1,4-Glc], 4[1,4-Glc]}); glycogen, structure 4 (glycogenin-1,6-{2[1,4-Glc], [1,4-Glc]}); glycogen, structure 5 (glycogenin-2[1,4-Glc]); Glycylleucine; Glycyl-L-methionine; Glycylphenylalanine; Glycylproline; Glycyl-L-tyrosine; proton; Water; hyaluronan; hyaluronan degradation product 1; hyaluronan biosynthesis, precursor 1; Hg2+; L-histidine; L-isoleucine; Chicory inulin; potassium; Kestose (2 fru, 1 glc inulin-type fructo-oligosaccharide); Kestopentaose (4 fru, 1 glc inulin-type fructo-oligosaccharide); Kestotetraose (3 fru, 1 glc inulin-type fructo-oligosaccharide); L-lactate; Lactulose; Lactose; L-leucine; L-lysine; Maltose; Maltohexaose; maltotriose; D-Mannose; mannotriose (beta-1,4); D-Methionine; L-methionine; L-methionyl-L-alanine; L-methionine-R-sulfoxide; L-Methionine Sulfoxide; magnesium; Mn2+; D-Mannitol; Menaquinone 7; Sodium; Nicotinate; Nicotinamide; Nitrosochloramphenicol; Ammonium; NMN; Nitrate; Nitrazepam, Benzalin, Neozepam; O2; Ornithine; Lead; L-phenylalanine; Protoheme; hydrogenphosphate; (R)-Pantothenate; L-proline; Putrescine; Pyridoxine; Raffinose; Riboflavin; Salicin; D-glucitol; sulfate; Spermidine; Stachyose; Succinate; Sucrose; Thiamin; L-threonine; trimethylamine; Trimethylamine N-oxide; Trehalose; L-tryptophan; L-tyrosine; uracil; Urea; L-valine; Xanthine; aldehydo-D-xylose; Zinc.